One subsystem of Path2Models BMID000000140501, a genome-scale metabolic model of Streptococcus thermophilus (strain CNRZ 1066): 4 reactions and 3 genes.
The model assigns no subsystems; reactions are grouped by the KEGG pathway of their KEGG reaction, so a group may be only a fragment of its pathway. Arrows are two-way because the pipeline did not curate directions.

- H2O + jasmonoyl-CoA <-> H(+) + CoA + (+)-7-iso-jasmonate in the intracellular. R07902 (EC 3.1.2.20, 3.2.1.-), encoded by MetaCyc_GHWB_275_MONOMER or MetaCyc_GHWB_276_MONOMER. KEGG R07902.
- H2O + OPC6-trans-2-enoyl-CoA <-> OPC6-3-hydroxyacyl-CoA in the intracellular. R07893 (EC 4.2.1.17, 4.2.1.74), encoded by MetaCyc_GHWB_430_MONOMER. KEGG R07893.
- H2O + OPC8-trans-2-enoyl-CoA <-> OPC8-3-hydroxyacyl-CoA in the intracellular. R07889 (EC 4.2.1.17, 4.2.1.74), encoded by MetaCyc_GHWB_430_MONOMER. KEGG R07889.
- H2O + OPC4-trans-2-enoyl-CoA <-> OPC4-3-hydroxyacyl-CoA in the intracellular. R07897 (EC 4.2.1.17, 4.2.1.74), encoded by MetaCyc_GHWB_430_MONOMER. KEGG R07897.

Genes: MetaCyc_GHWB_275_MONOMER, MetaCyc_GHWB_276_MONOMER, MetaCyc_GHWB_430_MONOMER

Subsystem: alpha-Linolenic acid metabolism